KBase model GCF_001444425.1: Glycerolipid metabolism
Organism: Pseudohongiella spirulinae
3 reactions and 3 genes.
The model file names no subsystems; reactions are grouped by the subsystem or pathway that their identifiers have in BiGG, VMH, KEGG or MetaCyc, so a group may be only a fragment of its pathway.

1. ATP:glycerol 3-phosphotransferase, EC 2.7.1.30
   ATP + Glycerol <-> ADP + H+ + Glycerol-3-phosphate  (cytosol)
   Genes: PS2015_RS12150

2. Glycerol:NAD+ oxidoreductase, EC 1.1.1.-, 1.1.1.1, 1.1.1.21
   NAD + Glycerol <-> NADH + H+ + D-Glyceraldehyde  (cytosol)
   Genes: PS2015_RS04065

3. D-Glyceraldehyde:NAD+ oxidoreductase, EC 1.2.1.3
   H2O + NAD + D-Glyceraldehyde -> NADH + 2 H+ + Glycerate  (cytosol)
   Genes: PS2015_RS02735

Genes: PS2015_RS12150, PS2015_RS04065, PS2015_RS02735